A KEGG organism pathway
Organism: Candidatus Moranella endobia PCVAL (Prokaryotes > Bacteria > Enterobacteria > Moranella)
Derived from the reference map by orthology, which does not show that the pathway is active here.
Only part of this genome's gene assignments is listed here. (part 1 of 2)

## Reaction sequence 1
1) Acetyl-[acyl-carrier protein] + Malonyl-[acyl-carrier protein] <=> Acetoacetyl-[acp]. Acetyl-[acyl-carrier protein] + Malonyl-[acyl-carrier protein] <=> Acetoacetyl-[acp] + CO2 + Acyl-carrier protein (R04355, EC 2.3.1.41). Catalysed by 3-oxoacyl-[acyl-carrier-protein] synthase I: fabB (MPC_161).
2) Acetoacetyl-[acp] <=> (3R)-3-Hydroxybutanoyl-[acyl-carrier protein]. (3R)-3-Hydroxybutanoyl-[acyl-carrier protein] + NADP+ <=> Acetoacetyl-[acp] + NADPH + H+ (R04533, EC 1.1.1.100). Catalysed by 3-oxoacyl-[acyl-carrier protein] reductase: fabG (MPC_462).
3) (3R)-3-Hydroxybutanoyl-[acyl-carrier protein] <=> But-2-enoyl-[acyl-carrier protein]. (3R)-3-Hydroxybutanoyl-[acyl-carrier protein] <=> But-2-enoyl-[acyl-carrier protein] + H2O (R04428, EC 4.2.1.59). Catalysed by 3-hydroxyacyl-[acyl-carrier protein] dehydratase / trans-2-decenoyl-[acyl-carrier protein] isomerase: fabA (MPC_220).
4) But-2-enoyl-[acyl-carrier protein] <=> Butyryl-[acp]. Butyryl-[acp] + NAD+ <=> But-2-enoyl-[acyl-carrier protein] + NADH + H+ (R04429, EC 1.3.1.9). Catalysed by enoyl-[acyl-carrier protein] reductase I: fabI (MPC_344). Alternatively: Butyryl-[acp] + NADP+ <=> But-2-enoyl-[acyl-carrier protein] + NADPH + H+ (R04430, EC 1.3.1.10). Catalysed by enoyl-[acyl-carrier protein] reductase I: fabI.
5) Butyryl-[acp] + Malonyl-[acyl-carrier protein] <=> 3-Oxohexanoyl-[acp]. Butyryl-[acp] + Malonyl-[acyl-carrier protein] <=> 3-Oxohexanoyl-[acp] + CO2 + Acyl-carrier protein (R04952, EC 2.3.1.41). Catalysed by 3-oxoacyl-[acyl-carrier-protein] synthase I: fabB.
6) 3-Oxohexanoyl-[acp] <=> (3R)-3-Hydroxyhexanoyl-[acyl-carrier protein]. (3R)-3-Hydroxyhexanoyl-[acyl-carrier protein] + NADP+ <=> 3-Oxohexanoyl-[acp] + NADPH + H+ (R04953, EC 1.1.1.100). Catalysed by 3-oxoacyl-[acyl-carrier protein] reductase: fabG.
7) (3R)-3-Hydroxyhexanoyl-[acyl-carrier protein] <=> trans-Hex-2-enoyl-[acp]. (3R)-3-Hydroxyhexanoyl-[acyl-carrier protein] <=> trans-Hex-2-enoyl-[acp] + H2O (R04954, EC 4.2.1.59). Catalysed by 3-hydroxyacyl-[acyl-carrier protein] dehydratase / trans-2-decenoyl-[acyl-carrier protein] isomerase: fabA.
8) trans-Hex-2-enoyl-[acp] <=> Hexanoyl-[acp]. Hexanoyl-[acp] + NAD+ <=> trans-Hex-2-enoyl-[acp] + NADH + H+ (R04955, EC 1.3.1.9). Catalysed by enoyl-[acyl-carrier protein] reductase I: fabI. Alternatively: Hexanoyl-[acp] + NADP+ <=> trans-Hex-2-enoyl-[acp] + NADPH + H+ (R04956, EC 1.3.1.10). Catalysed by enoyl-[acyl-carrier protein] reductase I: fabI.
9) Hexanoyl-[acp] + Malonyl-[acyl-carrier protein] <=> 3-Oxooctanoyl-[acp]. Hexanoyl-[acp] + Malonyl-[acyl-carrier protein] <=> 3-Oxooctanoyl-[acp] + CO2 + Acyl-carrier protein (R04957, EC 2.3.1.41). Catalysed by 3-oxoacyl-[acyl-carrier-protein] synthase I: fabB.
10) 3-Oxooctanoyl-[acp] <=> (3R)-3-Hydroxyoctanoyl-[acyl-carrier protein]. (3R)-3-Hydroxyoctanoyl-[acyl-carrier protein] + NADP+ <=> 3-Oxooctanoyl-[acp] + NADPH + H+ (R04536, EC 1.1.1.100). Catalysed by 3-oxoacyl-[acyl-carrier protein] reductase: fabG.
11) (3R)-3-Hydroxyoctanoyl-[acyl-carrier protein] <=> trans-Oct-2-enoyl-[acp]. (3R)-3-Hydroxyoctanoyl-[acyl-carrier protein] <=> trans-Oct-2-enoyl-[acp] + H2O (R04537, EC 4.2.1.59). Catalysed by 3-hydroxyacyl-[acyl-carrier protein] dehydratase / trans-2-decenoyl-[acyl-carrier protein] isomerase: fabA.
12) trans-Oct-2-enoyl-[acp] <=> Octanoyl-[acp]. Octanoyl-[acp] + NAD+ <=> trans-Oct-2-enoyl-[acp] + NADH + H+ (R04958, EC 1.3.1.9). Catalysed by enoyl-[acyl-carrier protein] reductase I: fabI. Alternatively: Octanoyl-[acp] + NADP+ <=> trans-Oct-2-enoyl-[acp] + NADPH + H+ (R04959, EC 1.3.1.10). Catalysed by enoyl-[acyl-carrier protein] reductase I: fabI.
13) Octanoyl-[acp] + Malonyl-[acyl-carrier protein] <=> 3-Oxodecanoyl-[acp]. Octanoyl-[acp] + Malonyl-[acyl-carrier protein] <=> 3-Oxodecanoyl-[acp] + CO2 + Acyl-carrier protein (R04960, EC 2.3.1.41). Catalysed by 3-oxoacyl-[acyl-carrier-protein] synthase I: fabB.
14) 3-Oxodecanoyl-[acp] <=> (3R)-3-Hydroxydecanoyl-[acyl-carrier protein]. (3R)-3-Hydroxydecanoyl-[acyl-carrier protein] + NADP+ <=> 3-Oxodecanoyl-[acp] + NADPH (R04534, EC 1.1.1.100). Catalysed by 3-oxoacyl-[acyl-carrier protein] reductase: fabG.
15) (3R)-3-Hydroxydecanoyl-[acyl-carrier protein] <=> trans-Dec-2-enoyl-[acp]. (3R)-3-Hydroxydecanoyl-[acyl-carrier protein] <=> trans-Dec-2-enoyl-[acp] + H2O (R04535, EC 4.2.1.59). Catalysed by 3-hydroxyacyl-[acyl-carrier protein] dehydratase / trans-2-decenoyl-[acyl-carrier protein] isomerase: fabA.
16) trans-Dec-2-enoyl-[acp] <=> Decanoyl-[acp]. Decanoyl-[acp] + NAD+ <=> trans-Dec-2-enoyl-[acp] + NADH + H+ (R04961, EC 1.3.1.9). Catalysed by enoyl-[acyl-carrier protein] reductase I: fabI. Alternatively: Decanoyl-[acp] + NADP+ <=> trans-Dec-2-enoyl-[acp] + NADPH + H+ (R04962, EC 1.3.1.10). Catalysed by enoyl-[acyl-carrier protein] reductase I: fabI.
17) Decanoyl-[acp] + Malonyl-[acyl-carrier protein] <=> 3-Oxododecanoyl-[acp]. Decanoyl-[acp] + Malonyl-[acyl-carrier protein] <=> 3-Oxododecanoyl-[acp] + CO2 + Acyl-carrier protein (R04963, EC 2.3.1.41). Catalysed by 3-oxoacyl-[acyl-carrier-protein] synthase I: fabB.
18) 3-Oxododecanoyl-[acp] <=> (3R)-3-Hydroxydodecanoyl-[acyl-carrier protein]. (3R)-3-Hydroxydodecanoyl-[acyl-carrier protein] + NADP+ <=> 3-Oxododecanoyl-[acp] + NADPH + H+ (R04964, EC 1.1.1.100). Catalysed by 3-oxoacyl-[acyl-carrier protein] reductase: fabG.
19) (3R)-3-Hydroxydodecanoyl-[acyl-carrier protein] <=> trans-Dodec-2-enoyl-[acp]. (3R)-3-Hydroxydodecanoyl-[acyl-carrier protein] <=> trans-Dodec-2-enoyl-[acp] + H2O (R04965, EC 4.2.1.59). Catalysed by 3-hydroxyacyl-[acyl-carrier protein] dehydratase / trans-2-decenoyl-[acyl-carrier protein] isomerase: fabA.
20) trans-Dodec-2-enoyl-[acp] <=> Dodecanoyl-[acyl-carrier protein]. Dodecanoyl-[acyl-carrier protein] + NAD+ <=> trans-Dodec-2-enoyl-[acp] + NADH + H+ (R04724, EC 1.3.1.9). Catalysed by enoyl-[acyl-carrier protein] reductase I: fabI. Alternatively: Dodecanoyl-[acyl-carrier protein] + NADP+ <=> trans-Dodec-2-enoyl-[acp] + NADPH + H+ (R04725, EC 1.3.1.10). Catalysed by enoyl-[acyl-carrier protein] reductase I: fabI.
21) Dodecanoyl-[acyl-carrier protein] + Malonyl-[acyl-carrier protein] <=> 3-Oxotetradecanoyl-[acp]. Dodecanoyl-[acyl-carrier protein] + Malonyl-[acyl-carrier protein] <=> 3-Oxotetradecanoyl-[acp] + CO2 + Acyl-carrier protein (R04726, EC 2.3.1.41). Catalysed by 3-oxoacyl-[acyl-carrier-protein] synthase I: fabB.
22) 3-Oxotetradecanoyl-[acp] <=> (3R)-3-Hydroxytetradecanoyl-[acyl-carrier protein]. (3R)-3-Hydroxytetradecanoyl-[acyl-carrier protein] + NADP+ <=> 3-Oxotetradecanoyl-[acp] + NADPH + H+ (R04566, EC 1.1.1.100). Catalysed by 3-oxoacyl-[acyl-carrier protein] reductase: fabG.
23) (3R)-3-Hydroxytetradecanoyl-[acyl-carrier protein] <=> trans-Tetradec-2-enoyl-[acp]. (3R)-3-Hydroxytetradecanoyl-[acyl-carrier protein] <=> trans-Tetradec-2-enoyl-[acp] + H2O (R04568, EC 4.2.1.59). Catalysed by 3-hydroxyacyl-[acyl-carrier protein] dehydratase / trans-2-decenoyl-[acyl-carrier protein] isomerase: fabA.
24) trans-Tetradec-2-enoyl-[acp] <=> Tetradecanoyl-[acp]. Tetradecanoyl-[acp] + NAD+ <=> trans-Tetradec-2-enoyl-[acp] + NADH + H+ (R04966, EC 1.3.1.9). Catalysed by enoyl-[acyl-carrier protein] reductase I: fabI. Alternatively: Tetradecanoyl-[acp] + NADP+ <=> trans-Tetradec-2-enoyl-[acp] + NADPH + H+ (R04967, EC 1.3.1.10). Catalysed by enoyl-[acyl-carrier protein] reductase I: fabI.
25) Tetradecanoyl-[acp] + Malonyl-[acyl-carrier protein] <=> 3-Oxohexadecanoyl-[acp]. Tetradecanoyl-[acp] + Malonyl-[acyl-carrier protein] <=> 3-Oxohexadecanoyl-[acp] + CO2 + Acyl-carrier protein (R04968, EC 2.3.1.41). Catalysed by 3-oxoacyl-[acyl-carrier-protein] synthase I: fabB.
26) 3-Oxohexadecanoyl-[acp] <=> (3R)-3-Hydroxypalmitoyl-[acyl-carrier protein]. (3R)-3-Hydroxypalmitoyl-[acyl-carrier protein] + NADP+ <=> 3-Oxohexadecanoyl-[acp] + NADPH + H+ (R04543, EC 1.1.1.100). Catalysed by 3-oxoacyl-[acyl-carrier protein] reductase: fabG.
27) (3R)-3-Hydroxypalmitoyl-[acyl-carrier protein] <=> trans-Hexadec-2-enoyl-[acp]. (3R)-3-Hydroxypalmitoyl-[acyl-carrier protein] <=> trans-Hexadec-2-enoyl-[acp] + H2O (R04544, EC 4.2.1.59). Catalysed by 3-hydroxyacyl-[acyl-carrier protein] dehydratase / trans-2-decenoyl-[acyl-carrier protein] isomerase: fabA.
28) trans-Hexadec-2-enoyl-[acp] <=> Hexadecanoyl-[acp]. Hexadecanoyl-[acp] + NAD+ <=> trans-Hexadec-2-enoyl-[acp] + NADH + H+ (R04969, EC 1.3.1.9). Catalysed by enoyl-[acyl-carrier protein] reductase I: fabI. Alternatively: Hexadecanoyl-[acp] + NADP+ <=> trans-Hexadec-2-enoyl-[acp] + NADPH + H+ (R04970, EC 1.3.1.10). Catalysed by enoyl-[acyl-carrier protein] reductase I: fabI.

## Reaction sequence 2
1) Glycerone phosphate <=> D-Glyceraldehyde 3-phosphate. D-Glyceraldehyde 3-phosphate <=> Glycerone phosphate (R01015, EC 5.3.1.1). Catalysed by triosephosphate isomerase (TIM): tpiA (MPC_112).
2) D-Glyceraldehyde 3-phosphate <=> 3-Phospho-D-glyceroyl phosphate. D-Glyceraldehyde 3-phosphate + Orthophosphate + NAD+ <=> 3-Phospho-D-glyceroyl phosphate + NADH + H+ (R01061, EC 1.2.1.12). Catalysed by glyceraldehyde 3-phosphate dehydrogenase (phosphorylating): gapA (MPC_356).
3) 3-Phospho-D-glyceroyl phosphate <=> 3-Phospho-D-glycerate. ATP + 3-Phospho-D-glycerate <=> ADP + 3-Phospho-D-glyceroyl phosphate (R01512, EC 2.7.2.3). Catalysed by phosphoglycerate kinase: pgk (MPC_057).
4) 3-Phospho-D-glycerate <=> 2-Phospho-D-glycerate. 2-Phospho-D-glycerate <=> 3-Phospho-D-glycerate (R01518, EC 5.4.2.11). Catalysed by 2,3-bisphosphoglycerate-dependent phosphoglycerate mutase: gpmA (MPC_407).
5) 2-Phospho-D-glycerate <=> Phosphoenolpyruvate. 2-Phospho-D-glycerate <=> Phosphoenolpyruvate + H2O (R00658, EC 4.2.1.11). Catalysed by enolase 1/2/3: eno (MPC_031).
6) Phosphoenolpyruvate <=> Pyruvate. ATP + Pyruvate <=> ADP + Phosphoenolpyruvate (R00200, EC 2.7.1.40). Catalysed by pyruvate kinase: pykA (MPC_442).

## Reaction sequence 3
1) Pyruvate + Thiamin diphosphate => 2-(alpha-Hydroxyethyl)thiamine diphosphate. Pyruvate + Thiamin diphosphate <=> 2-(alpha-Hydroxyethyl)thiamine diphosphate + CO2 (R00014, EC 1.2.4.1). Catalysed by pyruvate dehydrogenase E1 component: aceE (MPC_023).
2) 2-(alpha-Hydroxyethyl)thiamine diphosphate + Enzyme N6-(lipoyl)lysine <=> [Dihydrolipoyllysine-residue acetyltransferase] S-acetyldihydrolipoyllysine + Thiamin diphosphate (R03270, EC 1.2.4.1). Catalysed by pyruvate dehydrogenase E1 component: aceE.
3) [Dihydrolipoyllysine-residue acetyltransferase] S-acetyldihydrolipoyllysine => Acetyl-CoA + Enzyme N6-(dihydrolipoyl)lysine. Acetyl-CoA + Enzyme N6-(dihydrolipoyl)lysine <=> CoA + [Dihydrolipoyllysine-residue acetyltransferase] S-acetyldihydrolipoyllysine (R02569, EC 2.3.1.12). Catalysed by pyruvate dehydrogenase E2 component (dihydrolipoyllysine-residue acetyltransferase): aceF (MPC_024).
- Alternative to steps 1-3: Pyruvate <=> Acetyl-CoA. Pyruvate + CoA + NAD+ <=> Acetyl-CoA + CO2 + NADH + H+ (R00209, EC 1.2.1.104). Catalysed by pyruvate dehydrogenase E1 component: aceE; dihydrolipoyl dehydrogenase: lpdA (MPC_025); pyruvate dehydrogenase E2 component (dihydrolipoyllysine-residue acetyltransferase): aceF. Alternatively: 2 Reduced ferredoxin + Acetyl-CoA + CO2 + 2 H+ <=> 2 Oxidized ferredoxin + Pyruvate + CoA (R01196, EC 1.2.7.1). Catalysed by pyruvate-ferredoxin/flavodoxin oxidoreductase: ydbK (MPC_056). Alternatively: Pyruvate + CoA + Oxidized flavodoxin <=> Acetyl-CoA + CO2 + Reduced flavodoxin (R10866, EC 1.2.8.1). Catalysed by pyruvate-ferredoxin/flavodoxin oxidoreductase: ydbK.
4) Enzyme N6-(dihydrolipoyl)lysine <=> Enzyme N6-(lipoyl)lysine. Enzyme N6-(dihydrolipoyl)lysine + NAD+ <=> Enzyme N6-(lipoyl)lysine + NADH + H+ (R07618, EC 1.8.1.4). Catalysed by dihydrolipoyl dehydrogenase: lpdA.

## Reaction sequence 4
1) Octanoyl-[acp] <=> [Lipoyl-carrier protein E2]-N6-octanoyl-L-lysine. Octanoyl-[acp] + Lipoyl-carrier protein E2 <=> [Lipoyl-carrier protein E2]-N6-octanoyl-L-lysine + Acyl-carrier protein (R12427, EC 2.3.1.181). Catalysed by lipoyl(octanoyl) transferase: lipB (MPC_451).
2) [Lipoyl-carrier protein E2]-N6-octanoyl-L-lysine <=> Enzyme N6-(dihydrolipoyl)lysine. [Lipoyl-carrier protein E2]-N6-octanoyl-L-lysine + [Fe-S] cluster scaffold protein carrying a [4Fe-4S]2+ cluster + 2 S-Adenosyl-L-methionine + 2 Reduced [2Fe-2S] ferredoxin + 8 H+ <=> Enzyme N6-(dihydrolipoyl)lysine + [Fe-S] cluster scaffold protein + 2 Hydrogen sulfide + 4 Fe2+ + 2 L-Methionine + 2 5'-Deoxyadenosine + 2 Oxidized [2Fe-2S] ferredoxin (R12423, EC 2.8.1.8). Catalysed by lipoyl synthase: lipA (MPC_452).
3) From the substrate of step 1: Octanoyl-[acp] <=> [Glycine cleavage system H]-N6-octanoyl-L-lysine. Octanoyl-[acp] + Glycine cleavage system H <=> [Glycine cleavage system H]-N6-octanoyl-L-lysine + Acyl-carrier protein (R12428, EC 2.3.1.181). Catalysed by lipoyl(octanoyl) transferase: lipB.
4) [Glycine cleavage system H]-N6-octanoyl-L-lysine <=> Dihydrolipoylprotein. [Glycine cleavage system H]-N6-octanoyl-L-lysine + [Fe-S] cluster scaffold protein carrying a [4Fe-4S]2+ cluster + 2 S-Adenosyl-L-methionine + 2 Reduced [2Fe-2S] ferredoxin + 8 H+ <=> Dihydrolipoylprotein + [Fe-S] cluster scaffold protein + 2 Hydrogen sulfide + 4 Fe2+ + 2 L-Methionine + 2 5'-Deoxyadenosine + 2 Oxidized [2Fe-2S] ferredoxin (R12424, EC 2.8.1.8). Catalysed by lipoyl synthase: lipA.

## Reaction sequence 5
1) Acetyl-CoA <=> Acetyl phosphate. Acetyl-CoA + Orthophosphate <=> CoA + Acetyl phosphate (R00230, EC 2.3.1.8). Catalysed by phosphate acetyltransferase: pta (MPC_200).
2) Acetyl phosphate <=> Acetate. ATP + Acetate <=> ADP + Acetyl phosphate (R00315, EC 2.7.2.1). Catalysed by acetate kinase: ackA (MPC_201).

## Reaction sequence 6 (genes listed for only part of it)
1) alpha-D-Glucose <=> alpha-D-Glucose 6-phosphate. Reaction R01786 or R02189 or R09085.
2) alpha-D-Glucose 6-phosphate <=> D-Fructose 6-phosphate (R13199, EC 5.3.1.9). Catalysed by glucose-6-phosphate isomerase: pgi (MPC_427).
3) D-Fructose 6-phosphate <=> D-Fructose 1,6-bisphosphate. ATP + D-Fructose 6-phosphate <=> ADP + D-Fructose 1,6-bisphosphate (R00756, EC 2.7.1.11). Catalysed by 6-phosphofructokinase 1: pfkA (MPC_113).
4) D-Fructose 1,6-bisphosphate <=> Glycerone phosphate + D-Glyceraldehyde 3-phosphate (R01068, EC 4.1.2.13). Catalysed by fructose-bisphosphate aldolase, class II: fba (MPC_058).
5) Glycerone phosphate <=> D-Glyceraldehyde 3-phosphate. Reaction R01015 (tpiA), as in step 1 of reaction sequence 2.
6) D-Glyceraldehyde 3-phosphate <=> 3-Phospho-D-glyceroyl phosphate. Reaction R01061 (gapA), as in step 2 of reaction sequence 2.
7) 3-Phospho-D-glyceroyl phosphate <=> 3-Phospho-D-glycerate. Reaction R01512 (pgk), as in step 3 of reaction sequence 2.
8) 3-Phospho-D-glycerate <=> 2-Phospho-D-glycerate. Reaction R01518 (gpmA), as in step 4 of reaction sequence 2.
9) 2-Phospho-D-glycerate <=> Phosphoenolpyruvate. Reaction R00658 (eno), as in step 5 of reaction sequence 2.
10) Phosphoenolpyruvate <=> Pyruvate. Reaction R00200 (pykA), as in step 6 of reaction sequence 2.

## Reaction sequence 7 (genes listed for only part of it)
1) UDP-N-acetyl-alpha-D-glucosamine <=> UDP-3-O-(3-hydroxytetradecanoyl)-N-acetylglucosamine. (3R)-3-Hydroxytetradecanoyl-[acyl-carrier protein] + UDP-N-acetyl-alpha-D-glucosamine <=> Acyl-carrier protein + UDP-3-O-(3-hydroxytetradecanoyl)-N-acetylglucosamine (R04567, EC 2.3.1.129). Catalysed by UDP-N-acetylglucosamine acyltransferase: lpxA (MPC_171).
2) UDP-3-O-(3-hydroxytetradecanoyl)-N-acetylglucosamine <=> UDP-3-O-(3-hydroxytetradecanoyl)-D-glucosamine. UDP-3-O-(3-hydroxytetradecanoyl)-N-acetylglucosamine + H2O <=> UDP-3-O-(3-hydroxytetradecanoyl)-D-glucosamine + Acetate (R04587, EC 3.5.1.108). Catalysed by UDP-3-O-[3-hydroxymyristoyl] N-acetylglucosamine deacetylase: lpxC (MPC_053).
3) UDP-3-O-(3-hydroxytetradecanoyl)-D-glucosamine <=> UDP-2,3-bis(3-hydroxytetradecanoyl)glucosamine. UDP-3-O-(3-hydroxytetradecanoyl)-D-glucosamine + (3R)-3-Hydroxytetradecanoyl-[acyl-carrier protein] <=> UDP-2,3-bis(3-hydroxytetradecanoyl)glucosamine + Acyl-carrier protein (R04550, EC 2.3.1.191). Catalysed by UDP-3-O-[3-hydroxymyristoyl] glucosamine N-acyltransferase: lpxD (MPC_169).
4) UDP-2,3-bis(3-hydroxytetradecanoyl)glucosamine <=> Lipid X. UDP-2,3-bis(3-hydroxytetradecanoyl)glucosamine + H2O <=> UMP + Lipid X (R04549, EC 3.6.1.54). Catalysed by UDP-2,3-diacylglucosamine hydrolase: lpxH (MPC_417).
5) UDP-2,3-bis(3-hydroxytetradecanoyl)glucosamine + Lipid X <=> Lipid A disaccharide. UDP-2,3-bis(3-hydroxytetradecanoyl)glucosamine + Lipid X <=> UDP + Lipid A disaccharide (R04606, EC 2.4.1.182). Catalysed by lipid-A-disaccharide synthase: lpxB (MPC_172).
6) Lipid A disaccharide <=> 2,3,2'3'-Tetrakis(3-hydroxytetradecanoyl)-D-glucosaminyl-1,6-beta-D-glucosamine 1,4'-bisphosphate. ATP + Lipid A disaccharide <=> ADP + 2,3,2'3'-Tetrakis(3-hydroxytetradecanoyl)-D-glucosaminyl-1,6-beta-D-glucosamine 1,4'-bisphosphate (R04657, EC 2.7.1.130). Catalysed by tetraacyldisaccharide 4'-kinase: lpxK (MPC_218).
7) 2,3,2'3'-Tetrakis(3-hydroxytetradecanoyl)-D-glucosaminyl-1,6-beta-D-glucosamine 1,4'-bisphosphate <=> 3-Deoxy-D-manno-octulosonyl-lipid IV(A). Reaction R04658.
8) 3-Deoxy-D-manno-octulosonyl-lipid IV(A) <=> KDO2-lipid IVA. Reaction R05074.
9) KDO2-lipid IVA <=> Lauroyl-KDO2-lipid IV(A). Reaction R05146.
10) Lauroyl-KDO2-lipid IV(A) <=> KDO2-lipid A. Reaction R05075.

## Reaction sequence 8 (genes listed for only part of it)
1) Malonyl-[acyl-carrier protein] <=> Malonyl-[acp] methyl ester. Reaction R09543.
2) Malonyl-[acp] methyl ester <=> 3-Ketoglutaryl-[acp] methyl ester. Malonyl-[acp] methyl ester + Malonyl-[acyl-carrier protein] <=> 3-Ketoglutaryl-[acp] methyl ester + CO2 + Acyl-carrier protein (R10115, EC 2.3.1.41). Catalysed by 3-oxoacyl-[acyl-carrier-protein] synthase I: fabB.
3) 3-Ketoglutaryl-[acp] methyl ester <=> 3-Hydroxyglutaryl-[acp] methyl ester. 3-Ketoglutaryl-[acp] methyl ester + NADPH + H+ <=> 3-Hydroxyglutaryl-[acp] methyl ester + NADP+ (R10116, EC 1.1.1.100). Catalysed by 3-oxoacyl-[acyl-carrier protein] reductase: fabG.
4) 3-Hydroxyglutaryl-[acp] methyl ester <=> Enoylglutaryl-[acp] methyl ester. Reaction R10117.
5) Enoylglutaryl-[acp] methyl ester <=> Glutaryl-[acp] methyl ester. Enoylglutaryl-[acp] methyl ester + NADPH + H+ <=> Glutaryl-[acp] methyl ester + NADP+ (R10118, EC 1.3.1.10). Catalysed by enoyl-[acyl-carrier protein] reductase I: fabI.
6) Glutaryl-[acp] methyl ester <=> 3-Ketopimeloyl-[acp] methyl ester. Glutaryl-[acp] methyl ester + Malonyl-[acyl-carrier protein] <=> 3-Ketopimeloyl-[acp] methyl ester + CO2 + Acyl-carrier protein (R10119, EC 2.3.1.41). Catalysed by 3-oxoacyl-[acyl-carrier-protein] synthase I: fabB.
7) 3-Ketopimeloyl-[acp] methyl ester <=> 3-Hydroxypimeloyl-[acp] methyl ester. 3-Ketopimeloyl-[acp] methyl ester + NADPH + H+ <=> 3-Hydroxypimeloyl-[acp] methyl ester + NADP+ (R10120, EC 1.1.1.100). Catalysed by 3-oxoacyl-[acyl-carrier protein] reductase: fabG.
8) 3-Hydroxypimeloyl-[acp] methyl ester <=> Enoylpimeloyl-[acp] methyl ester. Reaction R10121.
9) Enoylpimeloyl-[acp] methyl ester <=> Pimeloyl-[acyl-carrier protein] methyl ester. Enoylpimeloyl-[acp] methyl ester + NADPH + H+ <=> Pimeloyl-[acyl-carrier protein] methyl ester + NADP+ (R10122, EC 1.3.1.10). Catalysed by enoyl-[acyl-carrier protein] reductase I: fabI.
10) Pimeloyl-[acyl-carrier protein] methyl ester <=> Pimeloyl-[acyl-carrier protein]. Reaction R09725.

## Reaction sequence 9 (genes listed for only part of it)
1) Chorismate <=> Anthranilate. Chorismate + Ammonia <=> Anthranilate + Pyruvate + H2O (R00985, EC 4.1.3.27). Catalysed by anthranilate synthase component I: trpE (MPC_421); anthranilate synthase component II: trpD (MPC_422). Alternatively: Chorismate + L-Glutamine <=> Anthranilate + Pyruvate + L-Glutamate (R00986, EC 4.1.3.27). Catalysed by anthranilate synthase component I: trpE; anthranilate synthase component II: trpD.
2) Anthranilate <=> N-(5-Phospho-D-ribosyl)anthranilate. Reaction R01073.
3) N-(5-Phospho-D-ribosyl)anthranilate <=> 1-(2-Carboxyphenylamino)-1-deoxy-D-ribulose 5-phosphate (R03509, EC 5.3.1.24). Catalysed by indole-3-glycerol phosphate synthase / phosphoribosylanthranilate isomerase: trpC (MPC_423).
4) 1-(2-Carboxyphenylamino)-1-deoxy-D-ribulose 5-phosphate <=> Indoleglycerol phosphate. 1-(2-Carboxyphenylamino)-1-deoxy-D-ribulose 5-phosphate <=> Indoleglycerol phosphate + CO2 + H2O (R03508, EC 4.1.1.48). Catalysed by indole-3-glycerol phosphate synthase / phosphoribosylanthranilate isomerase: trpC.
5) Indoleglycerol phosphate <=> L-Tryptophan. L-Serine + Indoleglycerol phosphate <=> L-Tryptophan + D-Glyceraldehyde 3-phosphate + H2O (R02722, EC 4.2.1.20). Catalysed by tryptophan synthase alpha chain: trpA (MPC_425); tryptophan synthase beta chain: trpB (MPC_424).

## Reaction sequence 10 (genes listed for only part of it)
1) L-Glutamyl-tRNA(Glu) <=> (S)-4-Amino-5-oxopentanoate. Reaction R04109.
2) (S)-4-Amino-5-oxopentanoate <=> 5-Aminolevulinate. Reaction R02272.
3) 5-Aminolevulinate <=> Porphobilinogen. Reaction R00036.
4) Porphobilinogen <=> Hydroxymethylbilane. 4 Porphobilinogen + H2O <=> Hydroxymethylbilane + 4 Ammonia (R00084, EC 2.5.1.61). Catalysed by hydroxymethylbilane synthase: hemC (MPC_334).
5) Hydroxymethylbilane <=> Uroporphyrinogen III. Hydroxymethylbilane <=> Uroporphyrinogen III + H2O (R03165, EC 4.2.1.75). Catalysed by uroporphyrinogen-III synthase: hemD (MPC_333).
6) Uroporphyrinogen III <=> Precorrin 2. 2 S-Adenosyl-L-methionine + Uroporphyrinogen III <=> 2 S-Adenosyl-L-homocysteine + Precorrin 2 (R03194, EC 2.1.1.107). Catalysed by uroporphyrin-III C-methyltransferase / precorrin-2 dehydrogenase / sirohydrochlorin ferrochelatase: cysG (MPC_027).
7) Precorrin 2 <=> Sirohydrochlorin. Precorrin 2 + NAD+ <=> Sirohydrochlorin + NADH + H+ (R03947, EC 1.3.1.76). Catalysed by uroporphyrin-III C-methyltransferase / precorrin-2 dehydrogenase / sirohydrochlorin ferrochelatase: cysG.
8) Sirohydrochlorin <=> Siroheme. Siroheme + 2 H+ <=> Fe2+ + Sirohydrochlorin (R02864, EC 4.99.1.4). Catalysed by uroporphyrin-III C-methyltransferase / precorrin-2 dehydrogenase / sirohydrochlorin ferrochelatase: cysG.

## Reaction sequence 11 (genes listed for only part of it)
1) L-Aspartate <=> 4-Phospho-L-aspartate. Reaction R00480.
2) 4-Phospho-L-aspartate <=> L-Aspartate 4-semialdehyde. L-Aspartate 4-semialdehyde + Orthophosphate + NADP+ <=> 4-Phospho-L-aspartate + NADPH + H+ (R02291, EC 1.2.1.11). Catalysed by aspartate-semialdehyde dehydrogenase: asd (MPC_009).
3) L-Aspartate 4-semialdehyde <=> (2S,4S)-4-Hydroxy-2,3,4,5-tetrahydrodipicolinate. L-Aspartate 4-semialdehyde + Pyruvate <=> (2S,4S)-4-Hydroxy-2,3,4,5-tetrahydrodipicolinate + H2O (R10147, EC 4.3.3.7). Catalysed by 4-hydroxy-tetrahydrodipicolinate synthase: dapA (MPC_347).
4) (2S,4S)-4-Hydroxy-2,3,4,5-tetrahydrodipicolinate <=> 2,3,4,5-Tetrahydrodipicolinate. 2,3,4,5-Tetrahydrodipicolinate + NAD+ + H2O <=> (2S,4S)-4-Hydroxy-2,3,4,5-tetrahydrodipicolinate + NADH + H+ (R04198, EC 1.17.1.8). Catalysed by 4-hydroxy-tetrahydrodipicolinate reductase: dapB (MPC_390). Alternatively: 2,3,4,5-Tetrahydrodipicolinate + NADP+ + H2O <=> (2S,4S)-4-Hydroxy-2,3,4,5-tetrahydrodipicolinate + NADPH + H+ (R04199, EC 1.17.1.8). Catalysed by 4-hydroxy-tetrahydrodipicolinate reductase: dapB.
5) 2,3,4,5-Tetrahydrodipicolinate <=> L-2-Amino-6-oxoheptanedioate. L-2-Amino-6-oxoheptanedioate <=> 2,3,4,5-Tetrahydrodipicolinate + H2O (R04336). Non-enzymatic.
6) L-2-Amino-6-oxoheptanedioate <=> meso-2,6-Diaminoheptanedioate. Reaction R02755.
7) meso-2,6-Diaminoheptanedioate <=> L-Lysine. Reaction R00451.

## Reaction sequence 12 (genes listed for only part of it)
1) ADP <=> dADP. dADP + Thioredoxin disulfide + H2O <=> Thioredoxin + ADP (R02017, EC 1.17.4.1). Catalysed by ribonucleoside-diphosphate reductase alpha chain: nrdA (MPC_291); ribonucleoside-diphosphate reductase beta chain: nrdB (MPC_290).
2) dADP <=> dATP. Reaction R01137.

The pathway described above: Metabolic pathways - Candidatus Moranella endobia PCVAL
KEGG pathway meo01100
Class: Pathway map
